One subsystem of 16bestgem Phaeodactylum tricornutum, a genome-scale metabolic model of Phaeodactylum tricornutum: 4 reactions and 10 genes.

1. GTP 7,8-8,9-dihydrolase (pyrophosphate-forming)
   4 H2O + GTP -> 3 H+ + 2 phosphate + 2,5-diamino-6-(5-phospho-D-ribosylamino)pyrimidin-4(3H)-one + formate  (cytosol)
   Genes: (PHATR_33427) or (PHATRDRAFT_6454) or (PHATRDRAFT_10882) or (PHATRDRAFT_47432) or (PHATRDRAFT_27659) or (PHATR_33267) or (PHATRDRAFT_42619)

2. 2,5-Diamino-6-hydroxy-4-(5-phosphoribosylamino)-pyrimidine
   H+ + H2O + 2,5-diamino-6-(5-phospho-D-ribosylamino)pyrimidin-4(3H)-one -> 5-amino-6-(5-phospho-D-ribosylamino)uracil + ammonium  (cytosol)
   Genes: (PHATR_33267) or (PHATRDRAFT_47432) or (PHATR_33427) or (PHATRDRAFT_44690)

3. 5-amino-6-(5-phosphoribitylamino)uracil:NADP+ 1'-oxidoreductase
   5-amino-6-(5-phospho-D-ribosylamino)uracil + NADPH + H+ -> 5-amino-6-(5-phospho-D-ribitylamino)uracil + NADP+  (cytosol)
   Genes: (PHATR_33427) or (PHATRDRAFT_47432) or (PHATR_33267) or (PHATRDRAFT_44690)

4. pyrimidine phosphatase
   5-amino-6-(5-phospho-D-ribitylamino)uracil + H2O -> 5-amino-6-(D-ribitylamino)uracil + phosphate  (cytosol)
   Genes: PHATRDRAFT_37459 and PHATRDRAFT_44799

Subsystem: toxoflavin biosynthesis